A KEGG organism pathway
Organism: Brucella suis bv. 3 (Prokaryotes > Bacteria > Alphaproteobacteria > Brucella) (part 4 of 8)
Projected from a reference pathway through KEGG orthologs, so not all of it need apply to this organism.

Reaction sequence 54
4. Cobalt-sirohydrochlorin <=> Cobalt-factor III. Cobalt-sirohydrochlorin + S-Adenosyl-L-methionine <=> Cobalt-factor III + S-Adenosyl-L-homocysteine (R05808, EC 2.1.1.151). Catalysed by precorrin-2/cobalt-factor-2 C20-methyltransferase: cobI (DK67_1010).
5. Cobalt-factor III <=> Cobalt-precorrin 4. S-Adenosyl-L-methionine + Cobalt-factor III + Reduced acceptor <=> S-Adenosyl-L-homocysteine + Cobalt-precorrin 4 + Acceptor (R11580, EC 2.1.1.272). Catalysed by precorrin-3B C17-methyltransferase / cobalt-factor III methyltransferase: DK67_997; cobalt-precorrin 5A hydrolase / cobalt-factor III methyltransferase / precorrin-3B C17-methyltransferase: cobJ (DK67_1009).
6. Cobalt-precorrin 4 <=> Cobalt-precorrin 5A. Cobalt-precorrin 4 + S-Adenosyl-L-methionine <=> Cobalt-precorrin 5A + S-Adenosyl-L-homocysteine (R05810, EC 2.1.1.271). Catalysed by precorrin-4/cobalt-precorrin-4 C11-methyltransferase: cobM (DK67_999).
7. Cobalt-precorrin 5A <=> Cobalt-precorrin 5B. Cobalt-precorrin 5A + H2O <=> Cobalt-precorrin 5B + Acetaldehyde (R07772, EC 3.7.1.12). Catalysed by cobalt-precorrin 5A hydrolase / cobalt-factor III methyltransferase / precorrin-3B C17-methyltransferase: cobJ.
8. Cobalt-precorrin 5B <=> Cobalt-precorrin 6. Cobalt-precorrin 5B + S-Adenosyl-L-methionine <=> Cobalt-precorrin 6 + S-Adenosyl-L-homocysteine (R07773, EC 2.1.1.195). Catalysed by cobalt-precorrin-5B (C1)-methyltransferase: cbiD (DK67_1000).
9. Cobalt-precorrin 6 <=> Cobalt-dihydro-precorrin 6. Cobalt-precorrin 6 + NADH + H+ <=> Cobalt-dihydro-precorrin 6 + NAD+ (R05812, EC 1.3.1.106). Catalysed by precorrin-6A/cobalt-precorrin-6A reductase: DK67_998.
10. Cobalt-dihydro-precorrin 6 <=> Cobalt-precorrin 7. Cobalt-dihydro-precorrin 6 + S-Adenosyl-L-methionine <=> Cobalt-precorrin 7 + S-Adenosyl-L-homocysteine + CO2 (R07774, EC 2.1.1.196). Catalysed by precorrin-6B C5,15-methyltransferase / cobalt-precorrin-6B C5,C15-methyltransferase: cbiT (DK67_1013).
11. Cobalt-precorrin 7 <=> Cobalt-precorrin 8. Cobalt-precorrin 7 + S-Adenosyl-L-methionine <=> Cobalt-precorrin 8 + S-Adenosyl-L-homocysteine (R07775, EC 2.1.1.289). Catalysed by precorrin-6B C5,15-methyltransferase / cobalt-precorrin-6B C5,C15-methyltransferase: cbiT.
12. Cobalt-precorrin 8 <=> Cobyrinate (R05814, EC 5.4.99.60). Catalysed by precorrin-8X/cobalt-precorrin-8 methylmutase: DK67_1011.
13. Cobyrinate <=> Cob(II)yrinate a,c diamide. Cobyrinate + 2 L-Glutamine + 2 ATP + 2 H2O <=> Cob(II)yrinate a,c diamide + 2 L-Glutamate + 2 ADP + 2 Orthophosphate (R05815, EC 6.3.5.11). Catalysed by cobyrinic acid a,c-diamide synthase: cobB (DK67_1002).

Reaction sequence 55 (genes listed for only part of it)
1. L-Glutamate <=> L-Glutamyl-tRNA(Glu). tRNA(Glu) + L-Glutamate + ATP <=> L-Glutamyl-tRNA(Glu) + Diphosphate + AMP (R05578, EC 6.1.1.17). Catalysed by glutamyl-tRNA synthetase: gltX (DK67_1142), gltX (DK67_1911).
2. L-Glutamyl-tRNA(Glu) <=> (S)-4-Amino-5-oxopentanoate. Reaction R04109. No gene is listed for this step.
3. (S)-4-Amino-5-oxopentanoate <=> 5-Aminolevulinate. 5-Aminolevulinate <=> (S)-4-Amino-5-oxopentanoate (R02272, EC 5.4.3.8). Catalysed by glutamate-1-semialdehyde 2,1-aminomutase: DK67_2442, DK67_3053.
4. 5-Aminolevulinate <=> Porphobilinogen. 2 5-Aminolevulinate <=> Porphobilinogen + 2 H2O (R00036, EC 4.2.1.24). Catalysed by porphobilinogen synthase: hemB (DK67_1668).
5. Porphobilinogen <=> Hydroxymethylbilane. 4 Porphobilinogen + H2O <=> Hydroxymethylbilane + 4 Ammonia (R00084, EC 2.5.1.61). Catalysed by hydroxymethylbilane synthase: hemC (DK67_467).
6. Hydroxymethylbilane <=> Uroporphyrinogen III. Hydroxymethylbilane <=> Uroporphyrinogen III + H2O (R03165, EC 4.2.1.75). Catalysed by uroporphyrinogen-III synthase: DK67_468.
7. Uroporphyrinogen III <=> Coproporphyrinogen III. Uroporphyrinogen III <=> Coproporphyrinogen III + 4 CO2 (R03197, EC 4.1.1.37). Catalysed by uroporphyrinogen decarboxylase: hemE (DK67_300).
8. Coproporphyrinogen III <=> Protoporphyrinogen IX. Coproporphyrinogen III + Oxygen <=> Protoporphyrinogen IX + 2 CO2 + 2 H2O (R03220, EC 1.3.3.3). Catalysed by coproporphyrinogen III oxidase: DK67_772. Alternatively: Coproporphyrinogen III + 2 S-Adenosyl-L-methionine <=> Protoporphyrinogen IX + 2 CO2 + 2 L-Methionine + 2 5'-Deoxyadenosine (R06895, EC 1.3.98.3). Catalysed by oxygen-independent coproporphyrinogen III oxidase: hemN (DK67_1573), hemN (DK67_3148).
9. Protoporphyrinogen IX <=> Protoporphyrin. Protoporphyrinogen IX + 3 Acceptor <=> Protoporphyrin + 3 Reduced acceptor (R12605, EC 1.3.99.-). Catalysed by protoporphyrinogen IX oxidase: DK67_301.
10. Protoporphyrin <=> Heme. Protoporphyrin + Fe2+ <=> Heme + 2 H+ (R00310, EC 4.98.1.1). Catalysed by protoporphyrin/coproporphyrin ferrochelatase: hemH (DK67_2108).

Reaction sequence 56 (genes listed for only part of it)
1. Uroporphyrinogen III <=> Precorrin 2. Reaction R03194 (cobA), as in step 1 of reaction sequence 54.
2. Precorrin 2 <=> Precorrin 3A. S-Adenosyl-L-methionine + Precorrin 2 <=> S-Adenosyl-L-homocysteine + Precorrin 3A + H+ (R03948, EC 2.1.1.130). Catalysed by precorrin-2/cobalt-factor-2 C20-methyltransferase: cobI.
3. Precorrin 3A <=> Precorrin 3B. Precorrin 3A + Oxygen + NADH + H+ <=> Precorrin 3B + NAD+ + H2O (R05217, EC 1.14.13.83). Catalysed by precorrin-3B synthase: cobG (DK67_1012).
4. Precorrin 3B <=> Precorrin 4. S-Adenosyl-L-methionine + Precorrin 3B <=> S-Adenosyl-L-homocysteine + Precorrin 4 (R05180, EC 2.1.1.131). Catalysed by precorrin-3B C17-methyltransferase / cobalt-factor III methyltransferase: DK67_997; cobalt-precorrin 5A hydrolase / cobalt-factor III methyltransferase / precorrin-3B C17-methyltransferase: cobJ.
5. Precorrin 4 <=> Precorrin 5. S-Adenosyl-L-methionine + Precorrin 4 <=> S-Adenosyl-L-homocysteine + Precorrin 5 (R05181, EC 2.1.1.133). Catalysed by precorrin-4/cobalt-precorrin-4 C11-methyltransferase: cobM.
6. Precorrin 5 <=> Precorrin 6X. Reaction R05219. No gene is listed for this step.
7. Precorrin 6X <=> Precorrin 6Y. Precorrin 6Y + NADP+ <=> Precorrin 6X + NADPH + H+ (R05150, EC 1.3.1.54). Catalysed by precorrin-6A/cobalt-precorrin-6A reductase: DK67_998.
8. Precorrin 6Y <=> Precorrin 8X. 2 S-Adenosyl-L-methionine + Precorrin 6Y <=> 2 S-Adenosyl-L-homocysteine + Precorrin 8X + CO2 (R05149, EC 2.1.1.132). Catalysed by precorrin-6B C5,15-methyltransferase / cobalt-precorrin-6B C5,C15-methyltransferase: cbiT.
9. Precorrin 8X <=> Hydrogenobyrinate (R05177, EC 5.4.99.61). Catalysed by precorrin-8X/cobalt-precorrin-8 methylmutase: DK67_1011.
10. Hydrogenobyrinate <=> Hydrogenobyrinate a,c diamide. Hydrogenobyrinate + 2 L-Glutamine + 2 ATP + 2 H2O <=> Hydrogenobyrinate a,c diamide + 2 Orthophosphate + 2 L-Glutamate + 2 ADP (R05224, EC 6.3.5.9). Catalysed by cobyrinic acid a,c-diamide synthase: cobB.
11. Hydrogenobyrinate a,c diamide <=> Cob(II)yrinate a,c diamide. Hydrogenobyrinate a,c diamide + Cobalt ion + ATP + H2O <=> Cob(II)yrinate a,c diamide + Orthophosphate + ADP + H+ (R05227, EC 6.6.1.2). Catalysed by cobaltochelatase CobN: cobN (DK67_992); cobaltochelatase CobS: cobS (DK67_343); cobaltochelatase CobT: cobT (DK67_344).

Reaction sequence 57 (genes listed for only part of it)
1. UDP-N-acetyl-alpha-D-glucosamine <=> UDP-3-O-(3-hydroxytetradecanoyl)-N-acetylglucosamine. (3R)-3-Hydroxytetradecanoyl-[acyl-carrier protein] + UDP-N-acetyl-alpha-D-glucosamine <=> Acyl-carrier protein + UDP-3-O-(3-hydroxytetradecanoyl)-N-acetylglucosamine (R04567, EC 2.3.1.129). Catalysed by UDP-N-acetylglucosamine acyltransferase: lpxA (DK67_1138).
2. UDP-3-O-(3-hydroxytetradecanoyl)-N-acetylglucosamine <=> UDP-3-O-(3-hydroxytetradecanoyl)-D-glucosamine. UDP-3-O-(3-hydroxytetradecanoyl)-N-acetylglucosamine + H2O <=> UDP-3-O-(3-hydroxytetradecanoyl)-D-glucosamine + Acetate (R04587, EC 3.5.1.108). Catalysed by UDP-3-O-[3-hydroxymyristoyl] N-acetylglucosamine deacetylase: lpxC (DK67_883).
3. UDP-3-O-(3-hydroxytetradecanoyl)-D-glucosamine <=> UDP-2,3-bis(3-hydroxytetradecanoyl)glucosamine. UDP-3-O-(3-hydroxytetradecanoyl)-D-glucosamine + (3R)-3-Hydroxytetradecanoyl-[acyl-carrier protein] <=> UDP-2,3-bis(3-hydroxytetradecanoyl)glucosamine + Acyl-carrier protein (R04550, EC 2.3.1.191). Catalysed by UDP-3-O-[3-hydroxymyristoyl] glucosamine N-acyltransferase: lpxD (DK67_1136).
4. UDP-2,3-bis(3-hydroxytetradecanoyl)glucosamine <=> Lipid X. UDP-2,3-bis(3-hydroxytetradecanoyl)glucosamine + H2O <=> UMP + Lipid X (R04549, EC 3.6.1.54). Catalysed by UDP-2,3-diacylglucosamine hydrolase: DK67_1139.
5. UDP-2,3-bis(3-hydroxytetradecanoyl)glucosamine + Lipid X <=> Lipid A disaccharide. UDP-2,3-bis(3-hydroxytetradecanoyl)glucosamine + Lipid X <=> UDP + Lipid A disaccharide (R04606, EC 2.4.1.182). Catalysed by lipid-A-disaccharide synthase: lpxB (DK67_1140).
6. Lipid A disaccharide <=> 2,3,2'3'-Tetrakis(3-hydroxytetradecanoyl)-D-glucosaminyl-1,6-beta-D-glucosamine 1,4'-bisphosphate. ATP + Lipid A disaccharide <=> ADP + 2,3,2'3'-Tetrakis(3-hydroxytetradecanoyl)-D-glucosaminyl-1,6-beta-D-glucosamine 1,4'-bisphosphate (R04657, EC 2.7.1.130). Catalysed by tetraacyldisaccharide 4'-kinase: lpxK (DK67_2236).
7. 2,3,2'3'-Tetrakis(3-hydroxytetradecanoyl)-D-glucosaminyl-1,6-beta-D-glucosamine 1,4'-bisphosphate <=> 3-Deoxy-D-manno-octulosonyl-lipid IV(A). 2,3,2'3'-Tetrakis(3-hydroxytetradecanoyl)-D-glucosaminyl-1,6-beta-D-glucosamine 1,4'-bisphosphate + CMP-3-deoxy-D-manno-octulosonate <=> 3-Deoxy-D-manno-octulosonyl-lipid IV(A) + CMP (R04658, EC 2.4.99.12). Catalysed by 3-deoxy-D-manno-octulosonic-acid transferase: DK67_2235.
8. 3-Deoxy-D-manno-octulosonyl-lipid IV(A) <=> KDO2-lipid IVA. 3-Deoxy-D-manno-octulosonyl-lipid IV(A) + CMP-3-deoxy-D-manno-octulosonate <=> KDO2-lipid IVA + CMP (R05074, EC 2.4.99.13). Catalysed by 3-deoxy-D-manno-octulosonic-acid transferase: DK67_2235.
9. KDO2-lipid IVA <=> Lauroyl-KDO2-lipid IV(A). Dodecanoyl-[acyl-carrier protein] + KDO2-lipid IVA <=> Lauroyl-KDO2-lipid IV(A) + Acyl-carrier protein (R05146, EC 2.3.1.241). Catalysed by Kdo2-lipid IVA lauroyltransferase/acyltransferase: DK67_1755.
10. Lauroyl-KDO2-lipid IV(A) <=> KDO2-lipid A. Reaction R05075. No gene is listed for this step.

Reaction sequence 58 (genes listed for only part of it)
1. Cob(II)yrinate a,c diamide <=> Adenosyl cobyrinate a,c diamide. 2 ATP + 2 Cob(II)yrinate a,c diamide + [Reduced NADPH---hemoprotein reductase] <=> 2 Triphosphate + 2 Adenosyl cobyrinate a,c diamide + [Oxidized NADPH---hemoprotein reductase] (R12184, EC 2.5.1.17). Catalysed by cob(I)alamin adenosyltransferase: DK67_388; cob(I)alamin adenosyltransferase: cobO (DK67_993).
2. Adenosyl cobyrinate a,c diamide <=> Adenosyl cobyrinate hexaamide. Adenosyl cobyrinate a,c diamide + 4 L-Glutamine + 4 ATP + 4 H2O <=> Adenosyl cobyrinate hexaamide + 4 L-Glutamate + 4 Orthophosphate + 4 ADP (R05225, EC 6.3.5.10). Catalysed by adenosylcobyric acid synthase: cobQ (DK67_987).
3. Adenosyl cobyrinate hexaamide <=> Adenosyl cobinamide. ATP + Adenosyl cobyrinate hexaamide + (R)-1-Aminopropan-2-ol <=> ADP + Orthophosphate + Adenosyl cobinamide (R07302, EC 6.3.1.10). Catalysed by cobalamin biosynthesis protein CobC: DK67_1003; adenosylcobinamide-phosphate synthase: cobD (DK67_1005).
4. Adenosyl cobinamide <=> Adenosyl cobinamide phosphate. Adenosyl cobinamide + ATP <=> Adenosyl cobinamide phosphate + ADP (R05221, EC 2.7.1.156). Catalysed by adenosylcobinamide kinase / adenosylcobinamide-phosphate guanylyltransferase: cobP (DK67_990). Alternatively: Adenosyl cobinamide + GTP <=> Adenosyl cobinamide phosphate + GDP (R06558, EC 2.7.1.156). Catalysed by adenosylcobinamide kinase / adenosylcobinamide-phosphate guanylyltransferase: cobP.
* Alternative to steps 3-4: Adenosyl cobyrinate hexaamide <=> Adenosyl cobinamide phosphate. Adenosyl cobyrinate hexaamide + D-1-Aminopropan-2-ol O-phosphate + ATP <=> Adenosyl cobinamide phosphate + ADP + Orthophosphate (R06529, EC 6.3.1.10). Catalysed by cobalamin biosynthesis protein CobC: DK67_1003; adenosylcobinamide-phosphate synthase: cobD.
5. Adenosyl cobinamide phosphate <=> Adenosine-GDP-cobinamide. Adenosyl cobinamide phosphate + GTP <=> Adenosine-GDP-cobinamide + Diphosphate (R05222, EC 2.7.7.62). Catalysed by adenosylcobinamide kinase / adenosylcobinamide-phosphate guanylyltransferase: cobP.
6. New starting compound: Dimethylbenzimidazole <=> N1-(5-Phospho-alpha-D-ribosyl)-5,6-dimethylbenzimidazole. Nicotinate D-ribonucleotide + Dimethylbenzimidazole <=> Nicotinate + N1-(5-Phospho-alpha-D-ribosyl)-5,6-dimethylbenzimidazole + H+ (R04148, EC 2.4.2.21). Catalysed by nicotinate-nucleotide--dimethylbenzimidazole phosphoribosyltransferase: cobT (DK67_1770).
7. N1-(5-Phospho-alpha-D-ribosyl)-5,6-dimethylbenzimidazole <=> alpha-Ribazole. Reaction R04594. No gene is listed for this step.
8. Adenosine-GDP-cobinamide + alpha-Ribazole <=> Cobamide coenzyme. Cobamide coenzyme + GMP <=> Adenosine-GDP-cobinamide + alpha-Ribazole (R05223, EC 2.7.8.26). Catalysed by adenosylcobinamide-GDP ribazoletransferase: cobS (DK67_1769).

Reaction sequence 59 (genes listed for only part of it)
1. GTP <=> 2,5-Diamino-6-(5-phospho-D-ribosylamino)pyrimidin-4(3H)-one. GTP + 4 H2O <=> Formate + 2,5-Diamino-6-(5-phospho-D-ribosylamino)pyrimidin-4(3H)-one + 2 Orthophosphate (R00425, EC 3.5.4.25). Catalysed by 3,4-dihydroxy 2-butanone 4-phosphate synthase / GTP cyclohydrolase II: ribB (DK67_1360).
2. 2,5-Diamino-6-(5-phospho-D-ribosylamino)pyrimidin-4(3H)-one <=> 5-Amino-6-(5'-phosphoribosylamino)uracil. 2,5-Diamino-6-(5-phospho-D-ribosylamino)pyrimidin-4(3H)-one + H2O <=> 5-Amino-6-(5'-phosphoribosylamino)uracil + Ammonia (R03459, EC 3.5.4.26). Catalysed by diaminohydroxyphosphoribosylaminopyrimidine deaminase / 5-amino-6-(5-phosphoribosylamino)uracil reductase: ribD (DK67_1675).
3. 5-Amino-6-(5'-phosphoribosylamino)uracil <=> 5-Amino-6-(5'-phospho-D-ribitylamino)uracil. 5-Amino-6-(5'-phospho-D-ribitylamino)uracil + NADP+ <=> 5-Amino-6-(5'-phosphoribosylamino)uracil + NADPH + H+ (R03458, EC 1.1.1.193). Catalysed by diaminohydroxyphosphoribosylaminopyrimidine deaminase / 5-amino-6-(5-phosphoribosylamino)uracil reductase: ribD.
4. 5-Amino-6-(5'-phospho-D-ribitylamino)uracil <=> 5-Amino-6-(1-D-ribitylamino)uracil. Reaction R07280. No gene is listed for this step.
5. New starting compound: D-Ribulose 5-phosphate <=> L-3,4-Dihydroxybutan-2-one 4-phosphate. D-Ribulose 5-phosphate <=> L-3,4-Dihydroxybutan-2-one 4-phosphate + Formate (R07281, EC 4.1.99.12). Catalysed by 3,4-dihydroxy 2-butanone 4-phosphate synthase / GTP cyclohydrolase II: ribB.
6. 5-Amino-6-(1-D-ribitylamino)uracil + L-3,4-Dihydroxybutan-2-one 4-phosphate <=> 6,7-Dimethyl-8-(D-ribityl)lumazine. 5-Amino-6-(1-D-ribitylamino)uracil + L-3,4-Dihydroxybutan-2-one 4-phosphate <=> 6,7-Dimethyl-8-(D-ribityl)lumazine + 2 H2O + Orthophosphate (R04457, EC 2.5.1.78). Catalysed by 6,7-dimethyl-8-ribityllumazine synthase: ribH (DK67_1677), ribH2 (DK67_2661).
7. 6,7-Dimethyl-8-(D-ribityl)lumazine <=> Riboflavin. 2 6,7-Dimethyl-8-(D-ribityl)lumazine <=> Riboflavin + 5-Amino-6-(1-D-ribitylamino)uracil (R00066, EC 2.5.1.9). Catalysed by riboflavin synthase: ribE (DK67_1676).
8. Riboflavin <=> FMN. ATP + Riboflavin <=> ADP + FMN (R00549, EC 2.7.1.26). Catalysed by riboflavin kinase / FMN adenylyltransferase: ribF (DK67_2219).
9. FMN <=> FAD. ATP + FMN <=> Diphosphate + FAD (R00161, EC 2.7.7.2). Catalysed by riboflavin kinase / FMN adenylyltransferase: ribF.

Reaction sequence 60 (genes listed for only part of it)
1. L-Aspartate <=> 4-Phospho-L-aspartate. Reaction R00480 (DK67_480), as in step 1 of reaction sequence 8.
2. 4-Phospho-L-aspartate <=> L-Aspartate 4-semialdehyde. Reaction R02291 (asd), as in step 2 of reaction sequence 8.
3. L-Aspartate 4-semialdehyde <=> L-Homoserine. Reaction R01773 (DK67_1024), as in step 3 of reaction sequence 18. Alternatively: Reaction R01775 (DK67_1024), as in step 3 of reaction sequence 18.
4. L-Homoserine <=> O-Succinyl-L-homoserine. Succinyl-CoA + L-Homoserine <=> CoA + O-Succinyl-L-homoserine (R01777, EC 2.3.1.46). Catalysed by homoserine O-succinyltransferase/O-acetyltransferase: metA (DK67_2491).
5. O-Succinyl-L-homoserine <=> L-Cystathionine. Reaction R03260. No gene is listed for this step.
6. From the product of step 3: L-Homoserine <=> O-Phospho-L-homoserine. Reaction R01771 (thrB), as in step 4 of reaction sequence 18.
7. O-Phospho-L-homoserine <=> L-Cystathionine. Reaction R13363. No gene is listed for this step.
8. L-Cystathionine <=> L-Homocysteine. L-Cystathionine + H2O <=> L-Homocysteine + Ammonia + Pyruvate (R01286, EC 4.4.1.13). Catalysed by cysteine-S-conjugate beta-lyase: metC (DK67_1652).
9. L-Homocysteine <=> L-Methionine. 5-Methyltetrahydrofolate + L-Homocysteine <=> Tetrahydrofolate + L-Methionine (R00946, EC 2.1.1.13). Catalysed by 5-methyltetrahydrofolate--homocysteine methyltransferase: metH (DK67_12).

Reaction sequence 61 (genes listed for only part of it)
1. Malonyl-[acyl-carrier protein] <=> Malonyl-[acp] methyl ester. Reaction R09543. No gene is listed for this step.
2. Malonyl-[acp] methyl ester <=> 3-Ketoglutaryl-[acp] methyl ester. Malonyl-[acp] methyl ester + Malonyl-[acyl-carrier protein] <=> 3-Ketoglutaryl-[acp] methyl ester + CO2 + Acyl-carrier protein (R10115, EC 2.3.1.179, 2.3.1.41). Catalysed by 3-oxoacyl-[acyl-carrier-protein] synthase I: DK67_202; 3-oxoacyl-[acyl-carrier-protein] synthase II: fabF, DK67_1757, DK67_1758.
3. 3-Ketoglutaryl-[acp] methyl ester <=> 3-Hydroxyglutaryl-[acp] methyl ester. 3-Ketoglutaryl-[acp] methyl ester + NADPH + H+ <=> 3-Hydroxyglutaryl-[acp] methyl ester + NADP+ (R10116, EC 1.1.1.100). Catalysed by 3-oxoacyl-[acyl-carrier protein] reductase: fabG, DK67_2066, DK67_2403, DK67_2735, DK67_2964.
4. 3-Hydroxyglutaryl-[acp] methyl ester <=> Enoylglutaryl-[acp] methyl ester. 3-Hydroxyglutaryl-[acp] methyl ester <=> Enoylglutaryl-[acp] methyl ester + H2O (R10117, EC 4.2.1.59). Catalysed by 3-hydroxyacyl-[acyl-carrier-protein] dehydratase: fabZ.
5. Enoylglutaryl-[acp] methyl ester <=> Glutaryl-[acp] methyl ester. Enoylglutaryl-[acp] methyl ester + NADPH + H+ <=> Glutaryl-[acp] methyl ester + NADP+ (R10118, EC 1.3.1.10). Catalysed by enoyl-[acyl-carrier protein] reductase I: DK67_1351, DK67_203.
6. Glutaryl-[acp] methyl ester <=> 3-Ketopimeloyl-[acp] methyl ester. Glutaryl-[acp] methyl ester + Malonyl-[acyl-carrier protein] <=> 3-Ketopimeloyl-[acp] methyl ester + CO2 + Acyl-carrier protein (R10119, EC 2.3.1.179, 2.3.1.41). Catalysed by 3-oxoacyl-[acyl-carrier-protein] synthase I: DK67_202; 3-oxoacyl-[acyl-carrier-protein] synthase II: fabF, DK67_1757, DK67_1758.
7. 3-Ketopimeloyl-[acp] methyl ester <=> 3-Hydroxypimeloyl-[acp] methyl ester. 3-Ketopimeloyl-[acp] methyl ester + NADPH + H+ <=> 3-Hydroxypimeloyl-[acp] methyl ester + NADP+ (R10120, EC 1.1.1.100). Catalysed by 3-oxoacyl-[acyl-carrier protein] reductase: fabG, DK67_2066, DK67_2403, DK67_2735, DK67_2964.
8. 3-Hydroxypimeloyl-[acp] methyl ester <=> Enoylpimeloyl-[acp] methyl ester. 3-Hydroxypimeloyl-[acp] methyl ester <=> Enoylpimeloyl-[acp] methyl ester + H2O (R10121, EC 4.2.1.59). Catalysed by 3-hydroxyacyl-[acyl-carrier-protein] dehydratase: fabZ.
9. Enoylpimeloyl-[acp] methyl ester <=> Pimeloyl-[acyl-carrier protein] methyl ester. Enoylpimeloyl-[acp] methyl ester + NADPH + H+ <=> Pimeloyl-[acyl-carrier protein] methyl ester + NADP+ (R10122, EC 1.3.1.10). Catalysed by enoyl-[acyl-carrier protein] reductase I: DK67_1351, DK67_203.
10. Pimeloyl-[acyl-carrier protein] methyl ester <=> Pimeloyl-[acyl-carrier protein]. Reaction R09725. No gene is listed for this step.

Reaction sequence 62 (genes listed for only part of it)
1. D-Glyceraldehyde 3-phosphate + Pyruvate <=> 1-Deoxy-D-xylulose 5-phosphate. Pyruvate + D-Glyceraldehyde 3-phosphate <=> 1-Deoxy-D-xylulose 5-phosphate + CO2 (R05636, EC 2.2.1.7). Catalysed by 1-deoxy-D-xylulose-5-phosphate synthase: dxs (DK67_1367).
2. 1-Deoxy-D-xylulose 5-phosphate <=> 2-C-Methyl-D-erythritol 4-phosphate. Reaction R05688. No gene is listed for this step.
3. 2-C-Methyl-D-erythritol 4-phosphate <=> 4-(Cytidine 5'-diphospho)-2-C-methyl-D-erythritol. 2-C-Methyl-D-erythritol 4-phosphate + CTP <=> 4-(Cytidine 5'-diphospho)-2-C-methyl-D-erythritol + Diphosphate (R05633, EC 2.7.7.60). Catalysed by 2-C-methyl-D-erythritol 4-phosphate cytidylyltransferase / 2-C-methyl-D-erythritol 2,4-cyclodiphosphate synthase: ispD (DK67_1167).
4. 4-(Cytidine 5'-diphospho)-2-C-methyl-D-erythritol <=> 2-Phospho-4-(cytidine 5'-diphospho)-2-C-methyl-D-erythritol. 4-(Cytidine 5'-diphospho)-2-C-methyl-D-erythritol + ATP <=> 2-Phospho-4-(cytidine 5'-diphospho)-2-C-methyl-D-erythritol + ADP (R05634, EC 2.7.1.148). Catalysed by 4-diphosphocytidyl-2-C-methyl-D-erythritol kinase: ispE (DK67_1327).
5. 2-Phospho-4-(cytidine 5'-diphospho)-2-C-methyl-D-erythritol <=> 2-C-Methyl-D-erythritol 2,4-cyclodiphosphate. 2-Phospho-4-(cytidine 5'-diphospho)-2-C-methyl-D-erythritol <=> 2-C-Methyl-D-erythritol 2,4-cyclodiphosphate + CMP (R05637, EC 4.6.1.12). Catalysed by 2-C-methyl-D-erythritol 4-phosphate cytidylyltransferase / 2-C-methyl-D-erythritol 2,4-cyclodiphosphate synthase: ispD.
6. 2-C-Methyl-D-erythritol 2,4-cyclodiphosphate <=> 1-Hydroxy-2-methyl-2-butenyl 4-diphosphate. 2-C-Methyl-D-erythritol 2,4-cyclodiphosphate + 2 Reduced ferredoxin <=> 1-Hydroxy-2-methyl-2-butenyl 4-diphosphate + H2O + 2 Oxidized ferredoxin (R08689, EC 1.17.7.1). Catalysed by (E)-4-hydroxy-3-methylbut-2-enyl-diphosphate synthase: ispG (DK67_567). Alternatively: 1-Hydroxy-2-methyl-2-butenyl 4-diphosphate + H2O + Oxidized flavodoxin <=> 2-C-Methyl-D-erythritol 2,4-cyclodiphosphate + Reduced flavodoxin (R10859, EC 1.17.7.3). Catalysed by (E)-4-hydroxy-3-methylbut-2-enyl-diphosphate synthase: ispG.
7. 1-Hydroxy-2-methyl-2-butenyl 4-diphosphate <=> Isopentenyl diphosphate. 1-Hydroxy-2-methyl-2-butenyl 4-diphosphate + 2 Reduced ferredoxin + 2 H+ <=> Isopentenyl diphosphate + 2 Oxidized ferredoxin + H2O (R05884, EC 1.17.7.4). Catalysed by 4-hydroxy-3-methylbut-2-en-1-yl diphosphate reductase: ispH (DK67_1403).
8. Isopentenyl diphosphate <=> Dimethylallyl diphosphate. Reaction R01123. No gene is listed for this step.

Reaction sequence 63 (genes listed for only part of it)
1. Chorismate <=> 4-Hydroxybenzoate. Reaction R01302. No gene is listed for this step.
2. 4-Hydroxybenzoate + all-trans-Polyprenyl diphosphate <=> 4-Hydroxy-3-polyprenylbenzoate. all-trans-Polyprenyl diphosphate + 4-Hydroxybenzoate <=> 4-Hydroxy-3-polyprenylbenzoate + Diphosphate (R05000, EC 2.5.1.39). Catalysed by 4-hydroxybenzoate polyprenyltransferase: ubiA (DK67_1347).
3. 4-Hydroxy-3-polyprenylbenzoate <=> 2-Polyprenylphenol. 2-Polyprenylphenol + CO2 <=> 4-Hydroxy-3-polyprenylbenzoate (R04985, EC 4.1.1.98). Catalysed by 4-hydroxy-3-polyprenylbenzoate decarboxylase: ubiD (DK67_2307); flavin prenyltransferase: DK67_2308.
4. 2-Polyprenylphenol <=> 2-Polyprenyl-6-hydroxyphenol. 2-Polyprenylphenol + Prephenate + Acceptor <=> 2-Polyprenyl-6-hydroxyphenol + Phenylpyruvate + CO2 + Reduced acceptor (R13439, EC 1.97.1.15). Catalysed by 2-(all-trans-polyprenyl)phenol 6-hydroxylase (prephenate) UbiU: DK67_2305; 2-(all-trans-polyprenyl)phenol 6-hydroxylase (prephenate) UbiV: DK67_2304.
5. 2-Polyprenyl-6-hydroxyphenol <=> 2-Polyprenyl-6-methoxyphenol. 2-Polyprenyl-6-hydroxyphenol + S-Adenosyl-L-methionine <=> 2-Polyprenyl-6-methoxyphenol + S-Adenosyl-L-homocysteine (R08769, EC 2.1.1.222). Catalysed by 2-polyprenyl-6-hydroxyphenyl methylase / 3-demethylubiquinone-9 3-methyltransferase: ubiG (DK67_479).
6. 2-Polyprenyl-6-methoxyphenol <=> 2-Methoxy-6-all-trans-polyprenyl-1,4-benzoquinol. 2-Polyprenyl-6-methoxyphenol + Prephenate + Acceptor <=> 2-Methoxy-6-all-trans-polyprenyl-1,4-benzoquinol + Phenylpyruvate + CO2 + Reduced acceptor (R13440, EC 1.97.1.15). Catalysed by 2-(all-trans-polyprenyl)phenol 6-hydroxylase (prephenate) UbiU: DK67_2305; 2-(all-trans-polyprenyl)phenol 6-hydroxylase (prephenate) UbiV: DK67_2304.
7. 2-Methoxy-6-all-trans-polyprenyl-1,4-benzoquinol <=> 5-Methoxy-2-methyl-3-(all-trans-polyprenyl)benzene-1,4-diol. S-Adenosyl-L-methionine + 2-Methoxy-6-all-trans-polyprenyl-1,4-benzoquinol <=> S-Adenosyl-L-homocysteine + 5-Methoxy-2-methyl-3-(all-trans-polyprenyl)benzene-1,4-diol (R09737, EC 2.1.1.201). Catalysed by demethylmenaquinone methyltransferase / 2-methoxy-6-polyprenyl-1,4-benzoquinol methylase: DK67_3011.
8. 5-Methoxy-2-methyl-3-(all-trans-polyprenyl)benzene-1,4-diol <=> 3-Demethylubiquinol. 5-Methoxy-2-methyl-3-(all-trans-polyprenyl)benzene-1,4-diol + Prephenate + Acceptor <=> 3-Demethylubiquinol + Phenylpyruvate + CO2 + Reduced acceptor (R13441, EC 1.97.1.15). Catalysed by 2-(all-trans-polyprenyl)phenol 6-hydroxylase (prephenate) UbiU: DK67_2305; 2-(all-trans-polyprenyl)phenol 6-hydroxylase (prephenate) UbiV: DK67_2304.
9. 3-Demethylubiquinol <=> Ubiquinol. S-Adenosyl-L-methionine + 3-Demethylubiquinol <=> S-Adenosyl-L-homocysteine + Ubiquinol (R12657, EC 2.1.1.64). Catalysed by 2-polyprenyl-6-hydroxyphenyl methylase / 3-demethylubiquinone-9 3-methyltransferase: ubiG.

Reaction sequence 64
1. L-Glutamine <=> Carbamoyl phosphate. 2 ATP + L-Glutamine + HCO3- + H2O <=> 2 ADP + Orthophosphate + L-Glutamate + Carbamoyl phosphate (R00575, EC 6.3.5.5). Catalysed by carbamoyl-phosphate synthase large subunit: carB (DK67_823); carbamoyl-phosphate synthase small subunit: carA (DK67_827).
2. Carbamoyl phosphate <=> N-Carbamoyl-L-aspartate. Carbamoyl phosphate + L-Aspartate <=> Orthophosphate + N-Carbamoyl-L-aspartate (R01397, EC 2.1.3.2). Catalysed by aspartate carbamoyltransferase catalytic subunit: pyrB (DK67_2593).
3. N-Carbamoyl-L-aspartate <=> (S)-Dihydroorotate. (S)-Dihydroorotate + H2O <=> N-Carbamoyl-L-aspartate (R01993, EC 3.5.2.3). Catalysed by dihydroorotase: pyrC (DK67_1585), pyrC (DK67_2594).
4. (S)-Dihydroorotate <=> Orotate. (S)-Dihydroorotate + Quinone <=> Orotate + Hydroquinone (R01868, EC 1.3.5.2). Catalysed by dihydroorotate dehydrogenase: pyrD (DK67_1255).
5. Orotate + 5-Phospho-alpha-D-ribose 1-diphosphate <=> Orotidine 5'-phosphate. Orotidine 5'-phosphate + Diphosphate <=> Orotate + 5-Phospho-alpha-D-ribose 1-diphosphate (R01870, EC 2.4.2.10). Catalysed by orotate phosphoribosyltransferase: pyrE (DK67_1571).
6. Orotidine 5'-phosphate <=> UMP. Orotidine 5'-phosphate <=> UMP + CO2 (R00965, EC 4.1.1.23). Catalysed by orotidine-5'-phosphate decarboxylase: pyrF (DK67_242).

Reaction sequence 65 (genes listed for only part of it)
1. D-Erythrose 4-phosphate <=> 4-Phospho-D-erythronate. Reaction R01825. No gene is listed for this step.
2. 4-Phospho-D-erythronate <=> 2-Oxo-3-hydroxy-4-phosphobutanoate. Reaction R04210. No gene is listed for this step.
3. 2-Oxo-3-hydroxy-4-phosphobutanoate <=> O-Phospho-4-hydroxy-L-threonine. O-Phospho-4-hydroxy-L-threonine + 2-Oxoglutarate <=> 2-Oxo-3-hydroxy-4-phosphobutanoate + L-Glutamate (R05085, EC 2.6.1.52). Catalysed by phosphoserine aminotransferase: DK67_646.
4. O-Phospho-4-hydroxy-L-threonine <=> 2-Amino-3-oxo-4-phosphonooxybutyrate. O-Phospho-4-hydroxy-L-threonine + NAD+ <=> 2-Amino-3-oxo-4-phosphonooxybutyrate + NADH + H+ (R05681, EC 1.1.1.262). Catalysed by 4-hydroxythreonine-4-phosphate dehydrogenase: pdxA (DK67_1599).
5. 2-Amino-3-oxo-4-phosphonooxybutyrate <=> 3-Amino-2-oxopropyl phosphate. 2-Amino-3-oxo-4-phosphonooxybutyrate <=> 3-Amino-2-oxopropyl phosphate + CO2 (R07406, EC 1.1.1.262). Catalysed by 4-hydroxythreonine-4-phosphate dehydrogenase: pdxA.
6. 3-Amino-2-oxopropyl phosphate <=> Pyridoxine phosphate. 3-Amino-2-oxopropyl phosphate + 1-Deoxy-D-xylulose 5-phosphate <=> Pyridoxine phosphate + Orthophosphate + 2 H2O (R05838, EC 2.6.99.2). Catalysed by pyridoxine 5-phosphate synthase: pdxJ (DK67_919).

This pathway is Metabolic pathways - Brucella suis bv. 3.
KEGG pathway bsz01100
